SRR9206021.asm1 (Gibbons-Lab/2021_microbiome_course_data): Glyoxylate Metabolism
Organism: an organism or community that the file does not name
5 reactions and 3 genes.
The model file names no subsystems; reactions are grouped by the subsystem or pathway that their identifiers have in BiGG, VMH, KEGG or MetaCyc, so a group may be only a fragment of its pathway.

1. Dehydroglycine Hydratase (DHGLYH)
   Dehydroglycine + H2O + H+ => Glyoxylate + Ammonium  (cytosol)
   Genes: none (spontaneous)

2. Glyoxalate carboligase (GLXCL), EC 4.1.1.47
   2 Glyoxylate + H+ => 2-Hydroxy-3-oxopropanoate + CO2  (cytosol)
   Genes: k141_6_35
   Rhea 10136, 10137; KEGG R00013; MetaNetX MNXR100303

3. Glycolate dehydrogenase (NAD) (GLYCLTDx), EC 1.1.1.26, 1.1.1.29, 1.1.1.79
   Glyoxylate + H+ + NADH => Glycolate + NAD+  (cytosol)
   Genes: k141_162_89
   Rhea 18229, 18230; KEGG R00717; MetaNetX MNXR100331

4. Glycolate dehydrogenase (NADP) (GLYCLTDy), EC 1.1.1.79
   Glyoxylate + H+ + NADPH => Glycolate + NADP+  (cytosol)
   Genes: k141_162_89
   Rhea 10992, 10993; KEGG R00465; MetaNetX MNXR100332

5. Glycerate kinase (GLYCK), EC 2.7.1.31
   ATP + (R)-Glycerate => 3-Phospho-D-glycerate + ADP + H+  (cytosol)
   Genes: k141_83_51
   Rhea 23516, 23517; KEGG R01514; MetaNetX MNXR100328

Genes: k141_6_35, k141_83_51, k141_162_89